Glycosphingolipid biosynthesis-lacto and neolacto series in Homo sapiens
Subsystem of m2GEM (ssbio/Alveolar-Macrophage), a genome-scale metabolic model of Homo sapiens. It holds 39 reactions and 25 genes.

1. MAR00859, EC 2.4.1.206
   LacCer pool + UDP-N-acetylglucosamine → H+ + lc3Cer + UDP  (cytosol)
   Genes: B3GNT5

2. MAR00860, EC 2.4.1.86
   lc3Cer + UDP-galactose → H+ + lc4Cer + UDP  (cytosol)
   Genes: B3GALT2 or B3GALT1 or B3GALT5

3. MAR00864, EC 2.4.1.69
   GDP-L-fucose + lc4Cer → GDP + H+ + IV2Fuc-Lc4Cer  (cytosol)
   Genes: FUT1 or FUT2

4. MAR00867, EC 2.4.1.40
   IV2Fuc-Lc4Cer + UDP-N-acetyl-D-galactosamine → H+ + type I A glycolipid + UDP  (cytosol)
   Genes: ABO

5. MAR00870, EC 2.4.1.65
   GDP-L-fucose + type I A glycolipid → fucacgalfucgalacglcgalgluside heparan sulfate + GDP + H+  (cytosol)
   Genes: FUT5 or FUT6 or FUT3

6. MAR00868, EC 2.4.1.37
   IV2Fuc-Lc4Cer + UDP-galactose → H+ + type I B glycolipid + UDP  (cytosol)
   Genes: ABO

7. MAR00873, EC 2.4.1.65
   G00040 + GDP + H+ ⇌ GDP-L-fucose + type I B glycolipid  (cytosol)
   Genes: FUT5 or FUT6 or FUT3

8. Galactoside alpha-1,2-L-fucosyltransferase (MAR00866), EC 2.4.1.69
   G00038 + GDP-L-fucose → GDP + H+ + type I B glycolipid  (cytosol)
   Genes: FUT1 or FUT2

9. MAR00878, EC 2.4.1.152, 2.4.1.-
   GDP-L-fucose + sialyl-3-paragloboside → GDP + H+ + IV3NeuAc,III3Fuc-nLc4Cer  (cytosol)
   Genes: FUT9 or FUT7 or FUT4

10. MAR00883, EC 2.4.1.69
   GDP-L-fucose + paragloboside → GDP + H+ + IV2Fuc-nLc4Cer  (cytosol)
   Genes: FUT1 or FUT2

11. MAR00884, EC 2.4.1.40
   IV2Fuc-nLc4Cer + UDP-N-acetyl-D-galactosamine → H+ + type II A antigen + UDP  (cytosol)
   Genes: ABO

12. MAR00885, EC 2.4.1.-
   type II A antigen + UDP-galactose → G00057 + H+ + UDP  (cytosol)

13. MAR00886, EC 2.4.1.69
   G00057 + GDP-L-fucose → GDP + H+ + type III H glycolipid  (cytosol)
   Genes: FUT1 or FUT2

14. MAR00887, EC 2.4.1.40
   type III H glycolipid + UDP-N-acetyl-D-galactosamine → H+ + type III A glycolipid + UDP  (cytosol)
   Genes: ABO

15. MAR00893, EC 2.4.1.152, 2.4.1.65, 2.4.1.-
   GDP-L-fucose + nLc8Cer → G00084 + GDP + H+  (cytosol)
   Genes: FUT5 or FUT6 or FUT3 or FUT9 or FUT4

16. MAR00894, EC 2.4.1.152, 2.4.1.65, 2.4.1.-
   G00084 + GDP-L-fucose → G00085 + GDP + H+  (cytosol)
   Genes: FUT5 or FUT6 or FUT3 or FUT9 or FUT4

17. MAR00895, EC 2.4.1.152, 2.4.1.65, 2.4.1.-
   G00085 + GDP-L-fucose → G00086 + GDP + H+  (cytosol)
   Genes: FUT5 or FUT6 or FUT3 or FUT9 or FUT4

18. MAR00898, EC 2.4.1.69
   GDP-L-fucose + nLc6Cer → GDP + H+ + VI2Fuc-nLc6  (cytosol)
   Genes: FUT1 or FUT2

19. MAR00899, EC 2.4.1.152, 2.4.1.65, 2.4.1.-
   GDP-L-fucose + VI2Fuc-nLc6 → G00081 + GDP + H+  (cytosol)
   Genes: FUT5 or FUT6 or FUT3 or FUT9 or FUT4

20. MAR00900, EC 2.4.1.152, 2.4.1.65, 2.4.1.-
   G00081 + GDP-L-fucose → G00082 + GDP + H+  (cytosol)
   Genes: FUT5 or FUT6 or FUT3 or FUT9 or FUT4

21. MAR00901, EC 2.4.1.37
   UDP-galactose + VI2Fuc-nLc6 → G00083 + H+ + UDP  (cytosol)
   Genes: ABO

22. MAR00902, EC 2.4.1.40
   UDP-N-acetyl-D-galactosamine + VI2Fuc-nLc6 → G00072 + H+ + UDP  (cytosol)
   Genes: ABO

23. MAR00903, EC 2.4.1.-
   G00072 + UDP-galactose → G00073 + H+ + UDP  (cytosol)

24. MAR00904, EC 2.4.1.69
   G00073 + GDP-L-fucose → G00074 + GDP + H+  (cytosol)
   Genes: FUT1 or FUT2

25. MAR00905, EC 2.4.1.40
   G00074 + UDP-N-acetyl-D-galactosamine → H+ + type IIIAb + UDP  (cytosol)
   Genes: ABO

26. MAR00908, EC 2.4.1.69
   GDP-L-fucose + iso-nLc8Cer → GDP + H+ + monofucosyllactoisooctaosylceramide  (cytosol)
   Genes: FUT1 or FUT2

27. MAR00909, EC 2.4.1.69
   GDP-L-fucose + monofucosyllactoisooctaosylceramide → G00079 + GDP + H+  (cytosol)
   Genes: FUT1 or FUT2

28. MAR00911, EC 2.4.1.152, 2.4.1.65, 2.4.1.-
   GDP-L-fucose + nLc6Cer → GDP + H+ + III3Fuc-nLc6Cer  (cytosol)
   Genes: FUT5 or FUT6 or FUT3 or FUT9 or FUT4

29. MAR00865, EC 2.4.1.87
   lc4Cer + UDP-galactose → G00038 + H+ + UDP  (cytosol)
   Genes: GBGT1

30. MAR00875, EC 2.4.1.-
   lc3Cer + UDP-galactose → H+ + paragloboside + UDP  (cytosol)
   Genes: B4GALT1 or B4GALT2 or B4GALT4 or B4GALT3

31. MAR00876, EC 2.4.99.10
   CMP-N-acetylneuraminate + paragloboside → CMP + H+ + sialyl-3-paragloboside  (cytosol)
   Genes: ST3GAL6

32. MAR00877, EC 2.4.99.8
   CMP-N-acetylneuraminate + sialyl-3-paragloboside → 3,8-LD1 + CMP + H+  (cytosol)
   Genes: ST8SIA1

33. MAR00889, EC 2.4.1.149, 2.4.1.-
   paragloboside + UDP-N-acetylglucosamine → H+ + nLc5Cer + UDP  (cytosol)
   Genes: B3GNT2 or B4GAT1 or B3GNT4 or B3GNT3

34. MAR00890, EC 2.4.1.-
   nLc5Cer + UDP-galactose → H+ + nLc6Cer + UDP  (cytosol)
   Genes: B4GALT1 or B4GALT2 or B4GALT4 or B4GALT3

35. MAR00891, EC 2.4.1.149, 2.4.1.-
   nLc6Cer + UDP-N-acetylglucosamine → H+ + nLc7Cer + UDP  (cytosol)
   Genes: B3GNT2 or B4GAT1 or B3GNT4 or B3GNT3

36. MAR00892, EC 2.4.1.-
   nLc7Cer + UDP-galactose → H+ + nLc8Cer + UDP  (cytosol)
   Genes: B3GNT3

37. MAR00906, EC 2.4.1.150
   nLc6Cer + UDP-N-acetylglucosamine → G00077 + H+ + UDP  (cytosol)
   Genes: GCNT2

38. MAR00910, EC 2.4.99.10
   CMP-N-acetylneuraminate + nLc6Cer → CMP + H+ + VI3NeuAc-nLc6Cer  (cytosol)
   Genes: ST3GAL6

39. UDP-alpha-D-galactose:sphingosine 1-beta-galactosyltransferase (MAR00912), EC 2.4.1.23
   sphingosine + UDP-galactose ⇌ H+ + psychosine + UDP  (cytosol)

Genes: B3GNT5, B3GALT2, B3GALT1, B3GALT5, FUT1, FUT2, GBGT1, ABO, FUT5, FUT6, FUT3, B4GALT1, B4GALT2, B4GALT4, B4GALT3, ST3GAL6, ST8SIA1, FUT9, FUT7, FUT4, B3GNT2, B4GAT1, B3GNT4, B3GNT3, GCNT2